One subsystem of 84112.0 (lanl/friendlyNets), a genome-scale metabolic model of Eggerthella lenta: 5 reactions and 5 genes.
The model file names no subsystems; reactions are grouped by the subsystem or pathway that their identifiers have in BiGG, VMH, KEGG or MetaCyc, so a group may be only a fragment of its pathway.

1. phosphate:oxaloacetate carboxy-lyase (adding phosphate;phosphoenolpyruvate-forming), EC 4.1.1.31
   Phosphate + Oxaloacetate + H+ ⇌ H2O + CO2 + Phosphoenolpyruvate  (cytosol)
   Genes: BDF42690.1

2. (S)-lactaldehyde:NAD+ oxidoreductase, EC 1.2.1.-, 1.2.1.21, 1.2.1.22
   L-Lactaldehyde + H2O + NAD ⇌ NADH + 2 H+ + L-Lactate  (cytosol)
   Genes: BDF41145.1

3. ATP:pyruvate,phosphate phosphotransferase, EC 2.7.9.1
   ATP + Phosphate + Pyruvate → PPi + AMP + Phosphoenolpyruvate + 2 H+  (cytosol)
   Genes: BDF41540.1

4. Acetyl phosphate phosphohydrolase, EC 3.6.1.7
   H2O + Acetylphosphate → Phosphate + Acetate + H+  (cytosol)
   Genes: BDF40127.1

5. (R)-S-Lactoylglutathione methylglyoxal-lyase (isomerizing), EC 4.4.1.5
   (R)-S-Lactoylglutathione ⇌ GSH + 2-Oxopropanal  (cytosol)
   Genes: BDF40763.1

Genes: BDF42690.1, BDF41145.1, BDF41540.1, BDF40127.1, BDF40763.1

Subsystem: Pyruvate metabolism